MetaCyc:L-histidine biosynthesis in an organism or community that the file does not name
Subsystem of Model Exported from COBRA Toolbox (emilpaulitz/PCM), a genome-scale metabolic model of an organism or community that the file does not name. It holds 15 reactions and 7 genes.

1. 1-(5-phospho-D-ribosyl)-ATP:diphosphate phospho-alpha-D-ribosyl-transferase, EC 2.4.2.17
   Diphosphate, Pyrophosphate + 1-(5-Phospho-D-ribosyl)-ATP → Adenosine 5-triphosphate + 6 H+, proton + 5-Phosphoribosyl 1-pyrophosphate  (chloroplast)
   Genes: ATAre_2_1G18560

2. 1-(5-phospho-D-ribosyl)-ATP:diphosphate phospho-alpha-D-ribosyl-transferase (reversible), EC 2.4.2.17
   Adenosine 5-triphosphate + 6 H+, proton + 5-Phosphoribosyl 1-pyrophosphate → Diphosphate, Pyrophosphate + 1-(5-Phospho-D-ribosyl)-ATP  (chloroplast)
   Genes: ATAre_2_1G18560

3. 1-(5-phospho-D-ribosyl)-ATP:diphosphate phospho-alpha-D-ribosyl-transferase, EC 2.4.2.17
   Diphosphate, Pyrophosphate + 1-(5-Phospho-D-ribosyl)-ATP → Adenosine 5-triphosphate + 6 H+, proton + 5-Phosphoribosyl 1-pyrophosphate  (chloroplast)
   Genes: ATAre_2_1G51920

4. 1-(5-phospho-D-ribosyl)-ATP:diphosphate phospho-alpha-D-ribosyl-transferase (reversible), EC 2.4.2.17
   Adenosine 5-triphosphate + 6 H+, proton + 5-Phosphoribosyl 1-pyrophosphate → Diphosphate, Pyrophosphate + 1-(5-Phospho-D-ribosyl)-ATP  (chloroplast)
   Genes: ATAre_2_1G51920

5. Phosphoribosyl-ATP pyrophosphohydrolase, EC 3.6.1.31
   H2O, water + 1-(5-Phospho-D-ribosyl)-ATP → Diphosphate, Pyrophosphate + 3 H+, proton + Phosphoribosyl-AMP  (chloroplast)

6. 5-Amino-2-oxopentanoate:2-oxoglutarate aminotransferase, EC 2.6.1.9
   alpha-Ketoglutarate, 2-Oxoglutarate + H+, proton + L-Histidinol phosphate → Glutamate + 3-(Imidazol-4-yl)-2-oxopropyl phosphate  (chloroplast)
   Genes: ATAre_2_1G63850

7. 5-Amino-2-oxopentanoate:2-oxoglutarate aminotransferase (reversible), EC 2.6.1.9
   Glutamate + 3-(Imidazol-4-yl)-2-oxopropyl phosphate → alpha-Ketoglutarate, 2-Oxoglutarate + H+, proton + L-Histidinol phosphate  (chloroplast)
   Genes: ATAre_2_1G63850

8. 5-Amino-2-oxopentanoate:2-oxoglutarate aminotransferase, EC 2.6.1.9
   alpha-Ketoglutarate, 2-Oxoglutarate + H+, proton + L-Histidinol phosphate → Glutamate + 3-(Imidazol-4-yl)-2-oxopropyl phosphate  (chloroplast)
   Genes: ATAre_2_4G27790

9. 5-Amino-2-oxopentanoate:2-oxoglutarate aminotransferase (reversible), EC 2.6.1.9
   Glutamate + 3-(Imidazol-4-yl)-2-oxopropyl phosphate → alpha-Ketoglutarate, 2-Oxoglutarate + H+, proton + L-Histidinol phosphate  (chloroplast)
   Genes: ATAre_2_4G27790

10. L-histidinol-phosphate phosphohydrolase, EC 3.1.3.15
   H2O, water + L-Histidinol phosphate → Orthophosphate + 2 H+, proton + L-histidinol  (chloroplast)

11. 1-(5-phospho-D-ribosyl)-AMP 1,6-hydrolase, EC 3.5.4.19
   H2O, water + Phosphoribosyl-AMP → 5-(5-Phospho-D-ribosylaminoformimino)-1-(5-phosphoribosyl)-imidazole-4-carboxamide  (chloroplast)

12. N-(5'-phospho-D-ribosylformimino)-5-amino-1- (5''-phospho-D-ribosyl)-4-imidazolecarboxamide ketol-isomerase;, EC 5.3.1.16
   5-(5-Phospho-D-ribosylaminoformimino)-1-(5-phosphoribosyl)-imidazole-4-carboxamide → N-(5'-Phospho-D-1'-ribulosylformimino)-5-amino-1-(5''-phospho-D-ribosyl)-4-imidazolecarboxamide  (chloroplast)

13. 5-[(5-phospho-1-deoxy-D-ribulos-1-ylamino)methylideneamino]-1-(5-phospho-beta-D-ribosyl)imidazole-4-carboxamide D-erythro-1-(imidazol-4-yl)glycerol 3-phosphate-lyase (L-glutamine-hydrolysing; 5-amino-1-(5-phospho-beta-D-ribosyl)imidazole-4-carboxamide-forming), EC 4.3.2.10
   Glutamine + N-(5'-Phospho-D-1'-ribulosylformimino)-5-amino-1-(5''-phospho-D-ribosyl)-4-imidazolecarboxamide → Glutamate + 3 H+, proton + D-erythro-1-(Imidazol-4-yl)glycerol 3-phosphate + 5-amino-1-(5-phospho-D-ribosyl)imidazole-4-carboxamide  (chloroplast)
   Genes: ATAre_2_4G33770

14. D-erythro-1-(Imidazol-4-yl)glycerol 3-phosphate hydro-lyase, EC 4.2.1.19
   D-erythro-1-(Imidazol-4-yl)glycerol 3-phosphate → H2O, water + 3-(Imidazol-4-yl)-2-oxopropyl phosphate  (chloroplast)
   Genes: ATAre_2_3G31570

15. D-erythro-1-(Imidazol-4-yl)glycerol 3-phosphate hydro-lyase, EC 4.2.1.19
   D-erythro-1-(Imidazol-4-yl)glycerol 3-phosphate → H2O, water + 3-(Imidazol-4-yl)-2-oxopropyl phosphate  (chloroplast)
   Genes: ATAre_2_4G22190